(bulgTherSrc)-(consets)-(minset)-(38.0) (SystemsBioinformatics/cbmpy): Reactions with no subsystem (part 3 of 4)
Organism: an organism or community that the file does not name
783 reactions.

reaction | equation | compartment | EC | gene rule | PMID
PGAMT_bulg: phosphoglucosamine mutase | D Glucosamine 1 phosphate <=> D Glucosamine 6 phosphate | cytosol | - | - | -
GLUR_bulg: glutamate racemase | D Glutamate <=> L Glutamate | cytosol | - | - | -
THFGLUS_bulg: TetrahydrofolateL glutamate gamma ligase ADP forming | ATP + L Glutamate + 5 6 7 8 Tetrahydrofolate <=> ADP + H + Phosphate + Tetrahydrofolyl Glu 2 | cytosol | - | - | -
GLNS_bulg: glutamine synthetase | ATP + L Glutamate + Ammonium => ADP + L Glutamine + H + Phosphate | cytosol | - | - | -
PRFGS_bulg: phosphoribosylformylglycinamidine synthase | ATP + N2 Formyl N1 5 phospho D ribosyl glycinamide + L Glutamine + H2O => ADP + 2 Formamido N1 5 phospho D ribosyl acetamidine + L Glutamate + 2 H + Phosphate | cytosol | - | - | -
PRAIS_bulg: phosphoribosylaminoimidazole synthetase | ATP + 2 Formamido N1 5 phospho D ribosyl acetamidine => ADP + 5 amino 1 5 phospho D ribosyl imidazole + H + Phosphate | cytosol | - | - | -
AIRC_bulg: phosphoribosylaminoimidazole carboxylase | 5 amino 1 5 phospho D ribosyl imidazole + CO2 => 5 amino 1 5 phospho D ribosyl imidazole 4 carboxylate + H | cytosol | - | - | -
PRASCS_bulg: phosphoribosylaminoimidazolesuccinocarboxamide synthase | 5 amino 1 5 phospho D ribosyl imidazole 4 carboxylate + L Aspartate + ATP <=> S 2 5 Amino 1 5 phospho D ribosyl imidazole 4 carboxamidosuccinate + ADP + H + Phosphate | cytosol | - | - | -
ADSL2_bulg: adenylosuccinate lyase | S 2 5 Amino 1 5 phospho D ribosyl imidazole 4 carboxamidosuccinate => 5 Amino 1 5 Phospho D ribosyl imidazole 4 carboxamide + Fumarate | cytosol | - | - | -
AICART_bulg: phosphoribosylaminoimidazolecarboxamide formyltransferase | 10 Formyltetrahydrofolate + 5 Amino 1 5 Phospho D ribosyl imidazole 4 carboxamide <=> 5 Formamido 1 5 phospho D ribosyl imidazole 4 carboxamide + 5 6 7 8 Tetrahydrofolate | cytosol | - | - | -
IMPC_bulg: IMP cyclohydrolase | H2O + IMP <=> 5 Formamido 1 5 phospho D ribosyl imidazole 4 carboxamide | cytosol | - | - | -
GARFT_bulg: phosphoribosylglycinamide formyltransferase | 10 Formyltetrahydrofolate + N1 5 Phospho D ribosyl glycinamide <=> N2 Formyl N1 5 phospho D ribosyl glycinamide + H + 5 6 7 8 Tetrahydrofolate | cytosol | - | - | -
DHFR_bulg: dihydrofolate reductase | 7 8 Dihydrofolate + H + Nicotinamide adenine dinucleotide phosphate reduced <=> Nicotinamide adenine dinucleotide phosphate + 5 6 7 8 Tetrahydrofolate | cytosol | - | - | -
FTHFL_bulg: formate tetrahydrofolate ligase | ATP + Formate + 5 6 7 8 Tetrahydrofolate => 10 Formyltetrahydrofolate + ADP + Phosphate | cytosol | - | - | -
MTHFC_bulg: methenyltetrahydrofolate cyclohydrolase | H2O + 5 10 Methenyltetrahydrofolate <=> 10 Formyltetrahydrofolate + H | cytosol | - | - | -
DHFS_bulg: dihydrofolate synthase | ATP + Dihydropteroate + L Glutamate => ADP + 7 8 Dihydrofolate + H + Phosphate | cytosol | - | - | -
DHFOR2_bulg: dihydrofolate reductase | 7 8 Dihydrofolate + Nicotinamide adenine dinucleotide phosphate <=> Folate + Nicotinamide adenine dinucleotide phosphate reduced | cytosol | - | - | -
ILETA_bulg: isoleucine transaminase | 2 Oxoglutarate + L Isoleucine <=> S 3 Methyl 2 oxopentanoate + L Glutamate | cytosol | - | - | -
VALTA_bulg: valine transaminase | 2 Oxoglutarate + L Valine <=> 3 Methyl 2 oxobutanoate + L Glutamate | cytosol | - | - | -
GLNTAL_bulg: glutamyl tRNA Gln L glutamine amido ligase ADP forming | ATP + L Glutamine + L Glutamyl tRNA Glu + H2O <=> ADP + L Glutaminyl tRNA Gln + L Glutamate + H + Phosphate | cytosol | - | - | -
PROTS_LPL_v60_bulg: protein synthesis LPL belonging to biomass version 60 | 0.125 L Alanyl tRNA Ala + 0.04 L Arginyl tRNA Arg + 0.06 L Asparaginyl tRNA Asn + 0.06 L Aspartyl tRNA Asp + 0.306 ATP + 0.011 L Cysteinyl tRNA Cys + 0.083 L Glutaminyl tRNA Gln + 0.023 L Glutamyl tRNA Glu + 0.084 Glycyl tRNA Gly + 2 GTP + 2.306 H2O + 0.017 L Histidyl tRNA His + 0.043 L Isoleucyl tRNA Ile + 0.078 L Leucyl tRNA Leu + 0.066 L Lysine tRNA Lys + 0.022 L Methionyl tRNA Met + 0.034 L Phenylalanyl tRNA Phe + 0.04 L Prolyl tRNA Pro + 0.056 L Seryl tRNA Ser + 0.064 L Threonyl tRNA Thr + 0.006 L Tryptophanyl tRNA Trp + 0.028 L Tyrosyl tRNA Tyr + 0.06 L Valyl tRNA Val => 0.001 L plantarum specific protein composition for biomass version 60 + 0.306 ADP + 2 GDP + 2.306 H + 2.306 Phosphate + 0.125 tRNA Ala + 0.04 tRNA Arg + 0.06 tRNA Asn + 0.06 tRNA Asp + 0.011 tRNA Cys + 0.106 tRNA Glu + 0.084 tRNA Gly + 0.017 tRNA His + 0.043 tRNA Ile + 0.078 tRNA Leu + 0.066 tRNA Lys + 0.022 tRNA Met + 0.034 tRNA Phe + 0.04 tRNA Pro + 0.056 tRNA Ser + 0.064 tRNA Thr + 0.006 tRNA Trp + 0.028 tRNA Tyr + 0.06 tRNA Val | cytosol | - | - | -
ALATRS_bulg: Alanyl tRNA synthetase | L Alanine + ATP + tRNA Ala => L Alanyl tRNA Ala + AMP + H + Diphosphate | cytosol | - | - | -
ARGTRS_bulg: Arginyl tRNA synthetase | L Arginine + ATP + tRNA Arg => AMP + L Arginyl tRNA Arg + H + Diphosphate | cytosol | - | - | -
ASNTRS_bulg: Asparaginyl tRNA synthetase | L Asparagine + ATP + tRNA Asn => AMP + L Asparaginyl tRNA Asn + H + Diphosphate | cytosol | - | - | -
ASPTRS_bulg: Aspartyl tRNA synthetase | L Aspartate + ATP + tRNA Asp => AMP + L Aspartyl tRNA Asp + H + Diphosphate | cytosol | - | - | -
CYSTRS_bulg: Cysteinyl tRNA synthetase | ATP + L Cysteine + tRNA Cys => AMP + L Cysteinyl tRNA Cys + H + Diphosphate | cytosol | - | - | -
GLUTRS_bulg: Glutamyl tRNA synthetase | ATP + L Glutamate + tRNA Glu => AMP + L Glutamyl tRNA Glu + H + Diphosphate | cytosol | - | - | -
GLYTRS_bulg: Glycyl tRNA synthetase | ATP + Glycine + tRNA Gly => AMP + Glycyl tRNA Gly + H + Diphosphate | cytosol | - | - | -
HISTRS_bulg: Histidyl tRNA synthetase | ATP + L Histidine + tRNA His => AMP + H + L Histidyl tRNA His + Diphosphate | cytosol | - | - | -
ILETRS_bulg: Isoleucyl tRNA synthetase | ATP + L Isoleucine + tRNA Ile => AMP + H + L Isoleucyl tRNA Ile + Diphosphate | cytosol | - | - | -
LEUTRS_bulg: Leucyl tRNA synthetase | ATP + L Leucine + tRNA Leu => AMP + H + L Leucyl tRNA Leu + Diphosphate | cytosol | - | - | -
LYSTRS_bulg: Lysyl tRNA synthetase | ATP + L Lysine + tRNA Lys => AMP + H + L Lysine tRNA Lys + Diphosphate | cytosol | - | - | -
LPGS_LPL_bulg: lysylphosphatidyl glycerol synthetase | L Lysine tRNA Lys + 0.01 Phospatidylglycerol LPL specific => 0.01 1 lysyl phosphatidyl glycerol LPL specific + tRNA Lys | cytosol | - | - | -
METTRS_bulg: Methionyl tRNA synthetase | ATP + L Methionine + tRNA Met => AMP + H + L Methionyl tRNA Met + Diphosphate | cytosol | - | - | -
PHETRS_bulg: Phenylalanyl tRNA synthetase | ATP + L Phenylalanine + tRNA Phe => AMP + H + L Phenylalanyl tRNA Phe + Diphosphate | cytosol | - | - | -
PROTRS_bulg: Prolyl tRNA synthetase | ATP + L Proline + tRNA Pro => AMP + H + Diphosphate + L Prolyl tRNA Pro | cytosol | - | - | -
SERTRS_bulg: Seryl tRNA synthetase | ATP + L Serine + tRNA Ser => AMP + H + Diphosphate + L Seryl tRNA Ser | cytosol | - | - | -
THRTRS_bulg: Threonyl tRNA synthetase | ATP + L Threonine + tRNA Thr => AMP + H + Diphosphate + L Threonyl tRNA Thr | cytosol | - | - | -
TRPTRS_bulg: Tryptophanyl tRNA synthetase | ATP + tRNA Trp + L Tryptophan => AMP + H + Diphosphate + L Tryptophanyl tRNA Trp | cytosol | - | - | -
TYRTRS_bulg: Tyrosyl tRNA synthetase | ATP + tRNA Tyr + L Tyrosine => AMP + H + Diphosphate + L Tyrosyl tRNA Tyr | cytosol | - | - | -
VALTRS_bulg: Valyl tRNA synthetase | ATP + tRNA Val + L Valine => AMP + H + Diphosphate + L Valyl tRNA Val | cytosol | - | - | -
PHETA1_bulg: phenylalanine transaminase | 2 Oxoglutarate + L Phenylalanine <=> L Glutamate + Phenylpyruvate | cytosol | - | - | -
LEUTA_bulg: leucine transaminase | 2 Oxoglutarate + L Leucine <=> 4 Methyl 2 oxopentanoate + L Glutamate | cytosol | - | - | -
2HXICDH_bulg: L 2 hydroxyisocaproate dehydrogenase | 4 Methyl 2 oxopentanoate + H + Nicotinamide adenine dinucleotide reduced <=> L 2 hydroxyisocaproate + Nicotinamide adenine dinucleotide | cytosol | - | - | -
TYRTA_bulg: tyrosine transaminase | 2 Oxoglutarate + L Tyrosine <=> 3 4 Hydroxyphenyl pyruvate + L Glutamate | cytosol | - | - | -
AKGTA3_bulg: aromatic amino acid transaminase Trp aKG | 2 Oxoglutarate + L Tryptophan <=> L Glutamate + Indolepyruvate | cytosol | - | - | -
GMPS2_bulg: GMP synthase glutamine hydrolysing | ATP + L Glutamine + H2O + Xanthosine 5 phosphate => AMP + L Glutamate + GMP + 2 H + Diphosphate | cytosol | - | - | -
GK1_bulg: guanylate kinase GMPATP | ATP + GMP <=> ADP + GDP | cytosol | - | - | -
GK2_bulg: guanylate kinase GMPdATP | dATP + GMP <=> dADP + GDP | cytosol | - | - | -
NDPK8_bulg: nucleoside diphosphate kinase ATPdADP | ATP + dADP <=> ADP + dATP | cytosol | - | - | -
GMPR_bulg: GMP reductase | GMP + 2 H + Nicotinamide adenine dinucleotide phosphate reduced => IMP + Nicotinamide adenine dinucleotide phosphate + Ammonium | cytosol | - | - | -
ADSS_bulg: adenylosuccinate synthetase | L Aspartate + GTP + IMP => N6 1 2 Dicarboxyethyl AMP + GDP + 2 H + Phosphate | cytosol | - | - | -
ADSL1_bulg: adenylosuccinate lyase | N6 1 2 Dicarboxyethyl AMP => AMP + Fumarate | cytosol | - | - | -
IMPD_bulg: IMP dehydrogenase | H2O + IMP + Nicotinamide adenine dinucleotide => H + Nicotinamide adenine dinucleotide reduced + Xanthosine 5 phosphate | cytosol | - | - | -
CTPS2_bulg: CTP synthase glutamine | ATP + L Glutamine + H2O + UTP => ADP + CTP + L Glutamate + 2 H + Phosphate | cytosol | - | - | -
RNAS_LPL_bulg: RNA synthesis Lplantarum specific | 0.66 ATP + 0.2 CTP + 0.32 GTP + 0.4 H2O + 0.22 UTP => 0.01 RNA LPL specific + 0.4 ADP + 0.4 H + 0.4 Phosphate + Diphosphate | cytosol | - | - | -
G3PCT_bulg: glycerol 3 phosphate cytidylyltransferase | CTP + sn Glycerol 3 phosphate + H => CDPglycerol + Diphosphate | cytosol | - | - | -
NDPK3_bulg: nucleoside diphosphate kinase ATPCDP | ATP + CDP <=> ADP + CTP | cytosol | - | - | -
RNTR3_bulg: ribonucleoside triphosphate reductase CTP | CTP + Reduced thioredoxin => dCTP + H2O + Oxidized thioredoxin | cytosol | - | - | -
NDPK7_bulg: nucleoside diphosphate kinase ATPdCDP | ATP + dCDP <=> ADP + dCTP | cytosol | - | - | -
TRDR_bulg: thioredoxin reductase NADPH | H + Nicotinamide adenine dinucleotide phosphate reduced + Oxidized thioredoxin => Nicotinamide adenine dinucleotide phosphate + Reduced thioredoxin | cytosol | - | - | -
RNTR2_bulg: ribonucleoside triphosphate reductase GTP | GTP + Reduced thioredoxin => dGTP + H2O + Oxidized thioredoxin | cytosol | - | - | -
NDPK5_bulg: nucleoside diphosphate kinase ATPdGDP | ATP + dGDP <=> ADP + dGTP | cytosol | - | - | -
RNTR4_bulg: ribonucleoside triphosphate reductase UTP | Reduced thioredoxin + UTP => dUTP + H2O + Oxidized thioredoxin | cytosol | - | - | -
NDPK6_bulg: nucleoside diphosphate kinase ATPdUDP | ATP + dUDP <=> ADP + dUTP | cytosol | - | - | -
DUTPDP_bulg: dUTP diphosphatase | dUTP + H2O => dUMP + H + Diphosphate | cytosol | - | - | -
TMDS_bulg: thymidylate synthase | dUMP + 5 10 Methylenetetrahydrofolate => 7 8 Dihydrofolate + dTMP | cytosol | - | - | -
URIDK2_bulg: uridylate kinase dUMP | ATP + dUMP => ADP + dUDP | cytosol | - | - | -
RNTR1_bulg: ribonucleoside triphosphate reductase ATP | ATP + Reduced thioredoxin => dATP + H2O + Oxidized thioredoxin | cytosol | - | - | -
DASYN_LPL_bulg: CDP Diacylglycerol synthetase LPL specific | CTP + H + 0.01 phosphatidic acid Lb plantarum specific <=> 0.01 CDPdiacylglycerol LPL specific + Diphosphate | cytosol | - | - | -
PGSA_LPL_bulg: Phosphatidylglycerol synthase LPL specific | 0.01 CDPdiacylglycerol LPL specific + sn Glycerol 3 phosphate <=> CMP + H + 0.01 Phosphatidylglycerophosphate LPL specific | cytosol | - | - | -
PGPP_LPL_bulg: Phosphatidylglycerol phosphate phosphatase LPL specific | H2O + 0.01 Phosphatidylglycerophosphate LPL specific => 0.01 Phospatidylglycerol LPL specific + Phosphate | cytosol | - | - | -
CLPNS_LPL_bulg: Cardiolipin Synthase LPL specific | 0.02 Phospatidylglycerol LPL specific <=> 0.01 Cardiolipin LPL specific + Glycerol | cytosol | - | - | -
ALCD19_D_bulg: alcohol dehydrogenase D glyceraldehyde to glycerol NADP | D Glyceraldehyde + H + Nicotinamide adenine dinucleotide phosphate reduced <=> Glycerol + Nicotinamide adenine dinucleotide phosphate | cytosol | - | - | -
GLYK_bulg: glycerol kinase | ATP + Glycerol => ADP + sn Glycerol 3 phosphate + H | cytosol | - | - | -
GAT1_LPL_bulg: glycerol 3 phosphate acyltransferase Lb plantarum specific | 0.12 cis Hexadec 2 enoyl acyl carrier protein + 0.32 cis Octadec 2 enoyl acyl carrier protein + 0.25 cyclopropanoyl octadecanoyl acyl carrier protein + sn Glycerol 3 phosphate + 0.26 Hexadecanoyl acyl carrier protein + 0.02 Octadecanoyl acyl carrier protein + 0.03 Tetradecanoyl acyl carrier protein => Acyl carrier Protein + 0.01 1 Acyl sn glycerol 3 phosphate Lb plantarum specific | cytosol | - | - | -
MACPMT_bulg: Malonyl CoAacyl carrier protein S malonyltransferase | Acyl carrier Protein + Malonyl CoA => Coenzyme A + Malonyl acyl carrier protein | cytosol | - | - | -
MCMAT2_bulg: Butyryl acyl carrier proteinmalonyl acyl carrier proteinC acyltransferase decarboxylating | Butyryl acyl carrier protein + H + Malonyl acyl carrier protein => 3 Oxohexanoyl acyl carrier protein + Acyl carrier Protein + CO2 | cytosol | - | - | -
HHYR2_bulg: 3R 3 Hydroxyhexanoyl acyl carrier proteinNADP oxidoreductase | 3 Oxohexanoyl acyl carrier protein + H + Nicotinamide adenine dinucleotide phosphate reduced => R 3 Hydroxyhexanoyl acp + Nicotinamide adenine dinucleotide phosphate | cytosol | - | - | -
HHYHL2_bulg: 3R 3 Hydroxybutanoyl acyl carrier protein hydro lyase | R 3 Hydroxyhexanoyl acp => trans Hex 2 enoyl acp + H2O | cytosol | - | - | -
HEMAT2_bulg: Hexanoyl acyl carrier proteinmalonyl CoA C acyltransferase | trans Hex 2 enoyl acp + H + Nicotinamide adenine dinucleotide reduced => Hexanoyl acyl carrier protein + Nicotinamide adenine dinucleotide | cytosol | - | - | -
MCMAT3_bulg: Hexanoyl acyl carrier proteinmalonyl acyl carrier protein C acyltransferase | H + Hexanoyl acyl carrier protein + Malonyl acyl carrier protein => 3 Oxooctanoyl acyl carrier protein + Acyl carrier Protein + CO2 | cytosol | - | - | -
HOCR3_bulg: 3R 3 Hydroxyoctanoyl acyl carrier proteinNADP oxidoreductase | 3 Oxooctanoyl acyl carrier protein + H + Nicotinamide adenine dinucleotide phosphate reduced => R 3 Hydroxyoctanoyl acyl carrier protein + Nicotinamide adenine dinucleotide phosphate | cytosol | - | - | -
HOCHL3_bulg: 3R 3 Hydroxybutanoyl acyl carrier protein hydro lyase | R 3 Hydroxyoctanoyl acyl carrier protein => trans Oct 2 enoyl acp + H2O | cytosol | - | - | -
OCMAT3_bulg: Octanoyl acyl carrier proteinmalonyl CoA C acyltransferase | trans Oct 2 enoyl acp + H + Nicotinamide adenine dinucleotide reduced => Nicotinamide adenine dinucleotide + Octanoyl acyl carrier protein | cytosol | - | - | -
MCMAT4_bulg: Octanoyl acyl carrier proteinmalonyl acyl carrier protein C acyltransferase decarboxylating | H + Malonyl acyl carrier protein + Octanoyl acyl carrier protein => 3 Oxodecanoyl acyl carrier protein + Acyl carrier Protein + CO2 | cytosol | - | - | -
HDER4_bulg: 3R 3 Hydroxydecanoyl acyl carrier proteinNADP oxidoreductase | 3 Oxodecanoyl acyl carrier protein + H + Nicotinamide adenine dinucleotide phosphate reduced => 3R 3 Hydroxydecanoyl acyl carrier protein + Nicotinamide adenine dinucleotide phosphate | cytosol | - | - | -
HDEHL4_bulg: 3R 3 Hydroxybutanoyl acyl carrier protein hydro lyase | 3R 3 Hydroxydecanoyl acyl carrier protein => trans Dec 2 enoyl acyl carrier protein + H2O | cytosol | - | - | -
DEMAT4_bulg: Decanoyl acyl carrier proteinmalonyl CoA C acyltransferase | trans Dec 2 enoyl acyl carrier protein + H + Nicotinamide adenine dinucleotide reduced => Decanoyl acyl carrier protein + Nicotinamide adenine dinucleotide | cytosol | - | - | -
MCMAT5_bulg: Decanoyl acyl carrier proteinmalonyl acyl carrier protein C acyltransferase | Decanoyl acyl carrier protein + H + Malonyl acyl carrier protein => 3 Oxododecanoyl acyl carrier protein + Acyl carrier Protein + CO2 | cytosol | - | - | -
HDDR5_bulg: 3R 3 Hydroxydodecanoyl acyl carrier proteinNADP oxidoreductase | 3 Oxododecanoyl acyl carrier protein + H + Nicotinamide adenine dinucleotide phosphate reduced => R 3 Hydroxydodecanoyl acyl carrier protein + Nicotinamide adenine dinucleotide phosphate | cytosol | - | - | -
HDDHL5_bulg: 3R 3 Hydroxybutanoyl acyl carrier protein hydro lyase | R 3 Hydroxydodecanoyl acyl carrier protein => trans Dodec 2 enoyl acyl carrier protein + H2O | cytosol | - | - | -
DDMAT5_bulg: Dodecanoyl acyl carrier protein malonyl CoA C acyltransferase | trans Dodec 2 enoyl acyl carrier protein + H + Nicotinamide adenine dinucleotide reduced => Dodecanoyl acyl carrier protein + Nicotinamide adenine dinucleotide | cytosol | - | - | -
MCMAT6_bulg: Dodecanoyl acyl carrier proteinmalonyl acyl carrier protein C acyltransferase | Dodecanoyl acyl carrier protein + H + Malonyl acyl carrier protein => 3 Oxotetradecanoyl acyl carrier protein + Acyl carrier Protein + CO2 | cytosol | - | - | -
HTDR6_bulg: 3R 3 Hydroxytetradecanoyl acyl carrier proteinNADP oxidoreductase | 3 Oxotetradecanoyl acyl carrier protein + H + Nicotinamide adenine dinucleotide phosphate reduced => 3R 3 Hydroxytetradecanoyl acyl carrier protein + Nicotinamide adenine dinucleotide phosphate | cytosol | - | - | -
HTDHL6_bulg: 3R 3 Hydroxypalmitoyl acyl carrier protein hydro lyase | 3R 3 Hydroxytetradecanoyl acyl carrier protein => trans Tetradec 2 enoyl acyl carrier protein + H2O | cytosol | - | - | -
TDMAT6_bulg: Tetradecanoyl acyl carrier proteinmalonyl CoA C acyltransferase | trans Tetradec 2 enoyl acyl carrier protein + H + Nicotinamide adenine dinucleotide reduced => Nicotinamide adenine dinucleotide + Tetradecanoyl acyl carrier protein | cytosol | - | - | -
AGAT_LPL_bulg: 1 Acyl glycerol 3 phosphate acyltransferase Lb plantarum specific | 0.12 cis Hexadec 2 enoyl acyl carrier protein + 0.32 cis Octadec 2 enoyl acyl carrier protein + 0.01 1 Acyl sn glycerol 3 phosphate Lb plantarum specific + 0.25 cyclopropanoyl octadecanoyl acyl carrier protein + 0.26 Hexadecanoyl acyl carrier protein + 0.02 Octadecanoyl acyl carrier protein + 0.03 Tetradecanoyl acyl carrier protein => Acyl carrier Protein + 0.01 phosphatidic acid Lb plantarum specific | cytosol | - | - | -
MCMAT7_bulg: Tetradecanoyl acyl carrier proteinmalonyl acyl carrier protein C acyltransferase | H + Malonyl acyl carrier protein + Tetradecanoyl acyl carrier protein => 3 Oxohexadecanoyl acp + Acyl carrier Protein + CO2 | cytosol | - | - | -
HHDR7_bulg: 3R 3 Hydroxypalmitoyl acyl carrier proteinNADP oxidoreductase | 3 Oxohexadecanoyl acp + H + Nicotinamide adenine dinucleotide phosphate reduced => 3R 3 Hydroxypalmitoyl acyl carrier protein + Nicotinamide adenine dinucleotide phosphate | cytosol | - | - | -
HHDHL7_bulg: 3R 3 Hydroxypalmitoyl acyl carrier protein hydro lyase | 3R 3 Hydroxypalmitoyl acyl carrier protein => trans Hexadec 2 enoyl acyl carrier protein + H2O | cytosol | - | - | -
HDMAT7_bulg: Hexadecanoyl acyl carrier proteinmalonyl CoA C acyltransferase | trans Hexadec 2 enoyl acyl carrier protein + H + Nicotinamide adenine dinucleotide reduced => Hexadecanoyl acyl carrier protein + Nicotinamide adenine dinucleotide | cytosol | - | - | -
MCMAT8_bulg: Hexadecanoyl acyl carrier proteinmalonyl acyl carrier protein C acyltransferase | H + Hexadecanoyl acyl carrier protein + Malonyl acyl carrier protein => 3 Oxooctadecanoyl acp + Acyl carrier Protein + CO2 | cytosol | - | - | -
HODR8_bulg: 3R 3 Hydroxyoctadecanoyl acyl carrier proteinNADP oxidoreductase | 3 Oxooctadecanoyl acp + H + Nicotinamide adenine dinucleotide phosphate reduced => 3R 3 Hydroxyoctadecanoyl acyl carrier protein + Nicotinamide adenine dinucleotide phosphate | cytosol | - | - | -
HODHL8_bulg: 3R 3 Hydroxyoctadecanoyl acyl carrier protein hydro lyase | 3R 3 Hydroxyoctadecanoyl acyl carrier protein => trans Octadec 2 enoyl acyl carrier protein + H2O | cytosol | - | - | -
OCDMAT8_bulg: Octadecanoyl acyl carrier proteinmalonyl CoA C acyltransferase | trans Octadec 2 enoyl acyl carrier protein + H + Nicotinamide adenine dinucleotide reduced => Nicotinamide adenine dinucleotide + Octadecanoyl acyl carrier protein | cytosol | - | - | -
FABM2_bulg: Fatty acid enoyl isomerase FabM reaction 181 | trans Octadec 2 enoyl acyl carrier protein <=> cis Octadec 2 enoyl acyl carrier protein | cytosol | - | - | -
CFAS180_bulg: cyclopropane fatty acid synthase n180 | cis Octadec 2 enoyl acyl carrier protein + S Adenosyl L methionine => S Adenosyl L homocysteine + cyclopropanoyl octadecanoyl acyl carrier protein + H | cytosol | - | - | -
AHCYSNS_bulg: adenosylhomocysteine nucleosidase | S Adenosyl L homocysteine + H2O => Adenine + S Ribosyl L homocysteine | cytosol | - | - | -
PUNP1_bulg: purine nucleoside phosphorylase Adenosine | Adenosine + Phosphate <=> Adenine + alpha D Ribose 1 phosphate | cytosol | - | - | -
PUNP2_bulg: purine nucleoside phosphorylase Deoxyadenosine | Deoxyadenosine + Phosphate <=> 2 Deoxy D ribose 1 phosphate + Adenine | cytosol | - | - | -
PUNP4_bulg: purine nucleoside phosphorylase Deoxyguanosine | Deoxyguanosine + Phosphate <=> 2 Deoxy D ribose 1 phosphate + Guanine | cytosol | - | - | -
DURIPP_bulg: purine nucleoside phosphatase deoxyuridine | Deoxyuridine + Phosphate <=> 2 Deoxy D ribose 1 phosphate + Uracil | cytosol | - | - | -
PUNP6_bulg: purine nucleoside phosphorylase Deoxyinosine | Deoxyinosine + Phosphate <=> 2 Deoxy D ribose 1 phosphate + Hypoxanthine | cytosol | - | - | -
PUNP5_bulg: purine nucleoside phosphorylase Inosine | Inosine + Phosphate <=> Hypoxanthine + alpha D Ribose 1 phosphate | cytosol | - | - | -
HXPRT_bulg: hypoxanthine phosphoribosyltransferase Hypoxanthine | Hypoxanthine + 5 Phospho alpha D ribose 1 diphosphate => IMP + Diphosphate | cytosol | - | - | -
PUNP7_bulg: purine nucleoside phosphorylase Xanthosine | Phosphate + Xanthosine <=> alpha D Ribose 1 phosphate + Xanthine | cytosol | - | - | -
PUNP3_bulg: purine nucleoside phosphorylase Guanosine | Guanosine + Phosphate <=> Guanine + alpha D Ribose 1 phosphate | cytosol | - | - | -
GUAPRT_bulg: guanine phosphoribosyltransferase | Guanine + 5 Phospho alpha D ribose 1 diphosphate => GMP + Diphosphate | cytosol | - | - | -
XPPT_bulg: xanthine phosphoribosyltransferase | 5 Phospho alpha D ribose 1 diphosphate + Xanthine => Diphosphate + Xanthosine 5 phosphate | cytosol | - | - | -
YUMPS_bulg: yUMP synthetase | alpha D Ribose 5 phosphate + Uracil <=> H2O + Pseudouridine 5 phosphate | cytosol | - | - | -
UPPRT_bulg: uracil phosphoribosyltransferase | 5 Phospho alpha D ribose 1 diphosphate + Uracil => Diphosphate + UMP | cytosol | - | - | -
ADPT_bulg: adenine phosphoribosyltransferase | Adenine + 5 Phospho alpha D ribose 1 diphosphate => AMP + Diphosphate | cytosol | - | - | -
RHC_bulg: ribosylhomocysteinase | H2O + S Ribosyl L homocysteine => L Homocysteine + D Ribose | cytosol | - | - | -
METS_bulg: methionine synthase | 5 Methyltetrahydrofolate + L Homocysteine => H + L Methionine + 5 6 7 8 Tetrahydrofolate | cytosol | - | - | -
METAT_bulg: methionine adenosyltransferase | ATP + H2O + L Methionine => S Adenosyl L methionine + Phosphate + Diphosphate | cytosol | - | - | -
HCYSMT_bulg: homocysteine S methyltransferase | S Adenosyl L methionine + L Homocysteine => S Adenosyl L homocysteine + H + L Methionine | cytosol | - | - | -
MTHPTGHM_bulg: 5 methyltetrahydropteroyltriglutamate homocysteine S methyltransferase | 5 Methyltetrahydropteroyltri L glutamate + L Homocysteine => L Methionine + Tetrahydropteroyltri L glutamate | cytosol | - | - | -
RBK_bulg: ribokinase | ATP + D Ribose => ADP + H + alpha D Ribose 5 phosphate | cytosol | - | - | -
PRPPS_bulg: phosphoribosylpyrophosphate synthetase | ATP + alpha D Ribose 5 phosphate <=> AMP + H + 5 Phospho alpha D ribose 1 diphosphate | cytosol | - | - | -
ORPT_bulg: orotate phosphoribosyltransferase | Orotidine 5 phosphate + Diphosphate <=> Orotate + 5 Phospho alpha D ribose 1 diphosphate | cytosol | - | - | -
DHORD6_bulg: dihydoorotic acid dehydrogenase NAD | S Dihydroorotate + Nicotinamide adenine dinucleotide <=> H + Nicotinamide adenine dinucleotide reduced + Orotate | cytosol | - | - | -
GLUPRT_bulg: glutamine phosphoribosyldiphosphate amidotransferase | L Glutamine + H2O + 5 Phospho alpha D ribose 1 diphosphate => L Glutamate + Diphosphate + 5 Phospho beta D ribosylamine | cytosol | - | - | -
PRAGS_bulg: phosphoribosylglycinamide synthetase | ATP + Glycine + 5 Phospho beta D ribosylamine => ADP + N1 5 Phospho D ribosyl glycinamide + H + Phosphate | cytosol | - | - | -
NAPRT_bulg: NAPRTase | H + Nicotinate + 5 Phospho alpha D ribose 1 diphosphate => Nicotinate D ribonucleotide + Diphosphate | cytosol | - | - | -
NNAT_bulg: nicotinate nucleotide adenylyltransferase | ATP + H + Nicotinate D ribonucleotide => Deamino NAD + Diphosphate | cytosol | - | - | -
NADS1_bulg: NAD synthase nh4 | ATP + Deamino NAD + Ammonium => AMP + H + Nicotinamide adenine dinucleotide + Diphosphate | cytosol | - | - | -
RPI_bulg: ribose 5 phosphate isomerase | alpha D Ribose 5 phosphate <=> D Ribulose 5 phosphate | cytosol | - | - | -
RPE_bulg: ribulose 5 phosphate 3 epimerase | D Ribulose 5 phosphate <=> D Xylulose 5 phosphate | cytosol | - | - | -
FABM1_bulg: Fatty acid enoyl isomerase FabM reaction | trans Hexadec 2 enoyl acyl carrier protein <=> cis Hexadec 2 enoyl acyl carrier protein | cytosol | - | - | -
kaasIII_bulg: beta ketoacyl ACP synthase III | Acetyl CoA + H + Malonyl acyl carrier protein => Acetoacetyl acyl carrier protein + CO2 + Coenzyme A | cytosol | - | - | -
HBUR1_bulg: 3R 3 Hydroxybutanoyl acyl carrier proteinNADP oxidoreductase | Acetoacetyl acyl carrier protein + H + Nicotinamide adenine dinucleotide phosphate reduced => 3R 3 Hydroxybutanoyl acyl carrier protein + Nicotinamide adenine dinucleotide phosphate | cytosol | - | - | -
HBUHL1_bulg: 3R 3 Hydroxybutanoyl acyl carrier protein hydro lyase | 3R 3 Hydroxybutanoyl acyl carrier protein => But 2 enoyl acyl carrier protein + H2O | cytosol | - | - | -
BTMAT1_bulg: Butyryl acyl carrier proteinmalonyl CoA C acyltransferase | But 2 enoyl acyl carrier protein + H + Nicotinamide adenine dinucleotide reduced => Butyryl acyl carrier protein + Nicotinamide adenine dinucleotide | cytosol | - | - | -
ALCD19_L_bulg: alcohol dehydrogenase L glyceraldehyde to glycerol NADP | L Glyceraldehyde + H + Nicotinamide adenine dinucleotide phosphate reduced <=> Glycerol + Nicotinamide adenine dinucleotide phosphate | cytosol | - | - | -
PPNCL_bulg: phosphopantothenate cysteine ligase | D 4 Phosphopantothenate + CTP + L Cysteine => N R 4 Phosphopantothenoyl L cysteine + CDP + H + Phosphate | cytosol | - | - | -
PPCDC_bulg: phosphopantothenoylcysteine decarboxylase | N R 4 Phosphopantothenoyl L cysteine + H => CO2 + Pantetheine 4 phosphate | cytosol | - | - | -
PTPAT_bulg: pantetheine phosphate adenylyltransferase | ATP + H + Pantetheine 4 phosphate <=> Dephospho CoA + Diphosphate | cytosol | - | - | -
DPCOAK_bulg: dephospho CoA kinase | ATP + Dephospho CoA => ADP + Coenzyme A + H | cytosol | - | - | -
CYTK1_bulg: cytidylate kinase CMP | ATP + CMP <=> ADP + CDP | cytosol | - | - | -
ASNS1_bulg: asparagine synthase glutamine hydrolysing | L Aspartate + ATP + L Glutamine + H2O => AMP + L Asparagine + L Glutamate + H + Diphosphate | cytosol | - | - | -
ASNN_bulg: L asparaginase | L Asparagine + H2O => L Aspartate + Ammonium | cytosol | - | - | -
ASPCT_bulg: aspartate carbamoyltransferase | L Aspartate + Carbamoyl phosphate => N Carbamoyl L aspartate + H + Phosphate | cytosol | - | - | -
DHORTS_bulg: dihydroorotase | S Dihydroorotate + H2O <=> N Carbamoyl L aspartate + H | cytosol | - | - | -
ASNS2_bulg: asparagine synthetase | L Aspartate + ATP + Ammonium => AMP + L Asparagine + H + Diphosphate | cytosol | - | - | -
ASPK_bulg: aspartate kinase | L Aspartate + ATP <=> 4 Phospho L aspartate + ADP | cytosol | - | - | -
ASAD_bulg: aspartate semialdehyde dehydrogenase | L Aspartate 4 semialdehyde + Nicotinamide adenine dinucleotide phosphate + Phosphate <=> 4 Phospho L aspartate + H + Nicotinamide adenine dinucleotide phosphate reduced | cytosol | - | - | -
ASPT_bulg: L aspartase | L Aspartate => Fumarate + Ammonium | cytosol | - | - | -
ASPR_bulg: aspartase racemase | D Aspartate <=> L Aspartate | cytosol | - | - | -
CBPS_bulg: carbamoyl phosphate synthase glutamine hydrolysing | 2 ATP + L Glutamine + H2O + Bicarbonate => 2 ADP + Carbamoyl phosphate + L Glutamate + 2 H + Phosphate | cytosol | - | - | -
G6PI_bulg: Glucose 6 phosphate isomerase | D Glucose 6 phosphate <=> beta D glucose 6 phosphate | cytosol | - | - | -
G6PDHy_bulg: glucose 6 phosphate dehydrogenase | D Glucose 6 phosphate + Nicotinamide adenine dinucleotide phosphate <=> 6 phospho D glucono 1 5 lactone + H + Nicotinamide adenine dinucleotide phosphate reduced | cytosol | - | - | -
PGL_bulg: 6 phosphogluconolactonase | 6 phospho D glucono 1 5 lactone + H2O => 6 Phospho D gluconate + H | cytosol | - | - | -
PGDH_bulg: phosphogluconate dehydrogenase | 6 Phospho D gluconate + Nicotinamide adenine dinucleotide phosphate => CO2 + Nicotinamide adenine dinucleotide phosphate reduced + D Ribulose 5 phosphate | cytosol | - | - | -
HEX1_bulg: hexokinase D glucoseATP | ATP + D Glucose => ADP + D Glucose 6 phosphate + H | cytosol | - | - | -
MI1PP_ther: myo inositol 1 phosphatase | H2O + 1D myo Inositol 1 phosphate => myo Inositol + Phosphate | cytosol | - | - | -
GTPCI_bulg: GTP cyclohydrolase I | GTP + H2O => 2 Amino 4 hydroxy 6 erythro 1 2 3 trihydroxypropyl dihydropteridine triphosphate + Formate + H | cytosol | - | - | -
DNTPPA_bulg: Dihydroneopterin triphosphate pyrophosphatase | 2 Amino 4 hydroxy 6 erythro 1 2 3 trihydroxypropyl dihydropteridine triphosphate + H2O => Dihydroneopterin monophosphate + Diphosphate | cytosol | - | - | -
DNMPPA_bulg: Dihydroneopterin monophosphate dephosphorylase | Dihydroneopterin monophosphate + H2O => 2 Amino 4 hydroxy 6 D erythro 1 2 3 trihydroxypropyl 7 8 dihydropteridine + H + Phosphate | cytosol | - | - | -
DHNPA_bulg: dihydroneopterin aldolase | 2 Amino 4 hydroxy 6 D erythro 1 2 3 trihydroxypropyl 7 8 dihydropteridine => 2 Amino 4 hydroxy 6 hydroxymethyl 7 8 dihydropteridine + Glycolaldehyde | cytosol | - | - | -
GLCP_ther: glycogen phosphorylase | glycogen + Phosphate => D Glucose 1 phosphate | cytosol | - | - | -
GALU_ther: UTP glucose 1 phosphate uridylyltransferase | D Glucose 1 phosphate + H + UTP <=> Diphosphate + UDPglucose | cytosol | - | - | -
UDPG4E_ther: UDPglucose 4 epimerase | UDPglucose <=> UDPgalactose | cytosol | - | - | -
GALT_ther: galactose 1 phosphate uridylyltransferase | alpha D Galactose 1 phosphate + H + UTP <=> Diphosphate + UDPgalactose | cytosol | - | - | -
UDPGALM_ther: UDPgalactopyranose mutase | UDPgalactose => UDP D galacto 1 4 furanose | cytosol | - | - | -
GRTAL_ther: Glucose ribitol teichoic acid ligase | teichoic acid containing ribitol P + 25 UDPglucose => ribitol teichoic acid n25 with glucose substitutions + 25 H + 25 UDP | cytosol | - | - | -
GLTAL_ther: Glucose lipoteichoic acid ligase | 0.01 lipoteichoic acid n25 LPL specific + 25 UDPglucose => 0.01 Lipoteichoic acid n25 with glucose residues LPL specific + 25 H + 25 UDP | cytosol | - | - | -
NDPK1_ther: nucleoside diphosphate kinase ATPGDP | ATP + GDP <=> ADP + GTP | cytosol | - | - | -
GLYCK_ther: glycerate kinase | ATP + R Glycerate => 3 Phospho D glycerate + ADP + H | cytosol | - | - | -
NTD7_ther: 5 nucleotidase AMP | AMP + H2O => Adenosine + Phosphate | cytosol | - | - | -
ADA_ther: Adenosine deaminase | Adenosine + H + H2O => Inosine + Ammonium | cytosol | - | - | -
ACPS2_bulg: acyl carrier protein synthase | apoprotein acyl carrier protein + Coenzyme A => Acyl carrier Protein + H + Adenosine 3 5 bisphosphate | cytosol | - | - | -
GTPDPK_ther: GTP diphosphokinase | ATP + GTP => AMP + Guanosine 3 diphosphate 5 triphosphate + H | cytosol | - | - | -
AGMT_ther: agmatinase | Agmatine + H2O => Putrescine + Urea | cytosol | - | - | -
UREA2_ther: urease | 2 H + H2O + Urea => CO2 + 2 Ammonium | cytosol | - | - | -
HSK_bulg: homoserine kinase | ATP + L Homoserine => ADP + H + O Phospho L homoserine | cytosol | - | - | -
THRS_bulg: threonine synthase | H2O + O Phospho L homoserine => Phosphate + L Threonine | cytosol | - | - | -
GPDDA1_bulg: Glycerophosphodiester phosphodiesterase sn Glycero 3 phosphocholine | sn Glycero 3 phosphocholine + H2O => Choline + sn Glycerol 3 phosphate + H | cytosol | - | - | -